A KEGG organism pathway
Organism: Pantoea alfalfae (Prokaryotes > Bacteria > Enterobacteria > Pantoea) (part 8 of 9)
Derived from the reference map by orthology, which does not show that the pathway is active here.

Further reactions
3-Hydroxyanthranilate <=> Cinnavalininate. 2 3-Hydroxyanthranilate + 4 Oxygen <=> Cinnavalininate + 2 Superoxide + 2 Hydrogen peroxide + 2 H+ (R02670, EC 1.11.1.21, 1.11.1.6). Catalysed by catalase: katE (K6R05_10285); catalase-peroxidase: katG.
Nicotinate D-ribonucleotide <=> Nicotinate. Nicotinate D-ribonucleotide + Diphosphate + ADP + Orthophosphate <=> Nicotinate + 5-Phospho-alpha-D-ribose 1-diphosphate + ATP + H2O + H+ (R01724, EC 6.3.4.21). Catalysed by nicotinate phosphoribosyltransferase: pncB (K6R05_12455).
Nicotinate <=> Nicotinamide. Nicotinamide + H2O <=> Nicotinate + Ammonia (R01268, EC 3.5.1.19). Catalysed by nicotinamidase/pyrazinamidase: pncA (K6R05_08570).
Nicotinate D-ribonucleotide <=> Deamino-NAD+. Deamino-NAD+ + H2O <=> AMP + Nicotinate D-ribonucleotide (R03004, EC 3.6.1.22, 3.6.1.9). Catalysed by NAD+ diphosphatase: nudC (K6R05_17575); nucleoside triphosphate diphosphatase: mazG.
Nicotinate D-ribonucleotide <=> Nicotinate D-ribonucleoside. Nicotinate D-ribonucleotide + H2O <=> Nicotinate D-ribonucleoside + Orthophosphate (R03346, EC 3.1.3.5). Catalysed by 5'-nucleotidase: K6R05_13605; 5'/3'-nucleotidase: surE; 5'-nucleotidase / UDP-sugar diphosphatase: ushA.
Nicotinate D-ribonucleoside <=> Nicotinate. Nicotinate D-ribonucleoside + Orthophosphate <=> Nicotinate + alpha-D-Ribose 1-phosphate + H+ (R02295, EC 2.4.2.1). Catalysed by purine-nucleoside phosphorylase: deoD.
NAD+ <=> NADP+. ATP + NAD+ <=> ADP + NADP+ (R00104, EC 2.7.1.23). Catalysed by NAD+ kinase: nadK (K6R05_04900).
NAD+ <=> NADP+. NADPH + NAD+ <=> NADP+ + NADH (R00112, EC 1.6.1.1). Catalysed by NAD(P) transhydrogenase: sthA (K6R05_00930).
NAD+ <=> Nicotinamide. NAD+ + Histone N6-acetyl-L-lysine + H2O <=> Nicotinamide + Histone-L-lysine + O-Acetyl-ADP-ribose + H+ (R10633, EC 2.3.1.286). Catalysed by NAD-dependent protein deacetylase/lipoamidase: cobB (K6R05_11480).
NAD+ <=> Nicotinamide. NAD+ + Protein N6-acetyl-L-lysine + H2O <=> Nicotinamide + Protein lysine + O-Acetyl-ADP-ribose + H+ (R10634, EC 2.3.1.286). Catalysed by NAD-dependent protein deacetylase/lipoamidase: cobB.
NAD+ <=> NADP+. NADPH + NAD+ + H+ <=> NADP+ + NADH + H+ (R13176, EC 7.1.1.1). Catalysed by proton-translocating NAD(P)+ transhydrogenase subunit alpha: pntA (K6R05_09190); proton-translocating NAD(P)+ transhydrogenase subunit beta: pntB (K6R05_09195).
dGDP <=> dGTP. dGTP + Pyruvate <=> dGDP + Phosphoenolpyruvate (R01858, EC 2.7.1.40). Catalysed by pyruvate kinase: pyk, pykF.
dGDP <=> dGMP. ATP + dGMP <=> ADP + dGDP (R02090, EC 2.7.4.8). Catalysed by guanylate kinase: gmk.
dCDP <=> dCMP. ATP + dCMP <=> ADP + dCDP (R01665, EC 2.7.4.25). Catalysed by CMP/dCMP kinase: cmk.
2-(alpha-D-Mannosyl)-3-phosphoglycerate <=> 2-O-(alpha-D-Mannosyl)-D-glycerate. 2-(alpha-D-Mannosyl)-3-phosphoglycerate + H2O <=> 2-O-(alpha-D-Mannosyl)-D-glycerate + Orthophosphate (R05790, EC 3.1.3.70). Catalysed by mannosyl-3-phosphoglycerate phosphatase: K6R05_07540.
L-Galactonate <=> D-Tagaturonate. L-Galactonate + NAD+ <=> D-Tagaturonate + NADH + H+ (R12146, EC 1.1.1.414). Catalysed by L-galactonate 5-dehydrogenase: K6R05_01170.
L-Alanine <=> D-Alanine (R00401, EC 5.1.1.1). Catalysed by alanine racemase: dadX (K6R05_08505).
Formate <=> CO2. Formate + NAD+ <=> H+ + CO2 + NADH (R00519, EC 1.17.1.9). Catalysed by formate dehydrogenase major subunit: fdhF (K6R05_21020); formate dehydrogenase iron-sulfur subunit: fdxH (K6R05_18305); formate dehydrogenase subunit gamma: fdoI (K6R05_18310).
L-Arginine <=> D-Arginine (R00567, EC 5.1.1.10). Catalysed by amino-acid racemase: K6R05_18810.
Indole <=> L-Tryptophan. L-Serine + Indole <=> L-Tryptophan + H2O (R00674, EC 4.2.1.20). Catalysed by tryptophan synthase alpha chain: trpA; tryptophan synthase beta chain: trpB.
3-Dehydroshikimate <=> Shikimate. Shikimate + PQQ <=> 3-Dehydroshikimate + PQQH2 (R02415, EC 1.1.5.8). Catalysed by quinate dehydrogenase (quinone): K6R05_05170.
Pyridoxal phosphate <=> Pyridoxamine phosphate. Pyridoxamine phosphate + H2O + Oxygen <=> Pyridoxal phosphate + Ammonia + Hydrogen peroxide (R00277, EC 1.4.3.5). Catalysed by pyridoxamine 5'-phosphate oxidase: pdxH, K6R05_20130.
Pyridoxamine phosphate <=> Pyridoxamine. ATP + Pyridoxamine <=> ADP + Pyridoxamine phosphate (R02493, EC 2.7.1.35). Catalysed by pyridoxine kinase: pdxY.
D-Glucono-1,5-lactone <=> beta-D-Glucose. beta-D-Glucose + NAD+ <=> D-Glucono-1,5-lactone + NADH + H+ (R01520, EC 1.1.1.47). Catalysed by glucose 1-dehydrogenase: K6R05_19415.
D-Glucono-1,5-lactone <=> beta-D-Glucose. beta-D-Glucose + NADP+ <=> D-Glucono-1,5-lactone + NADPH + H+ (R01521, EC 1.1.1.47). Catalysed by glucose 1-dehydrogenase: K6R05_19415.
D-Glucono-1,5-lactone <=> D-Glucose. D-Glucose + Ubiquinone <=> D-Glucono-1,5-lactone + Ubiquinol (R06620, EC 1.1.5.2). Catalysed by quinoprotein glucose dehydrogenase: K6R05_09690, K6R05_17065.
D-Gluconic acid <=> 6-Phospho-D-gluconate. ATP + D-Gluconic acid <=> ADP + 6-Phospho-D-gluconate (R01737, EC 2.7.1.12). Catalysed by gluconokinase: gntK (K6R05_01615).
2-Dehydro-3-deoxy-D-gluconate <=> (4S)-4,6-Dihydroxy-2,5-dioxohexanoate. 2-Dehydro-3-deoxy-D-gluconate + NAD+ <=> (4S)-4,6-Dihydroxy-2,5-dioxohexanoate + NADH + H+ (R01542, EC 1.1.1.127). Catalysed by 2-dehydro-3-deoxy-D-gluconate 5-dehydrogenase: kduD (K6R05_10670).
O-Phospho-L-serine <=> L-Cysteine. O-Phospho-L-serine + Hydrogen sulfide <=> L-Cysteine + Orthophosphate (R07274, EC 2.5.1.47). Catalysed by cysteine synthase: cysK, K6R05_14260.
Thiamine <=> 5-(2-Hydroxyethyl)-4-methylthiazole + 4-Amino-5-hydroxymethyl-2-methylpyrimidine. Thiamine + H2O <=> 4-Amino-5-hydroxymethyl-2-methylpyrimidine + 5-(2-Hydroxyethyl)-4-methylthiazole + H+ (R02133, EC 3.5.99.2). Catalysed by thiaminase (transcriptional activator TenA): K6R05_20350.
Thiamine <=> Thiamin monophosphate. ATP + Thiamine <=> ADP + Thiamin monophosphate (R02134, EC 2.7.1.89). Catalysed by thiamine kinase: thiK (K6R05_11550).
4-Amino-5-aminomethyl-2-methylpyrimidine <=> 4-Amino-5-hydroxymethyl-2-methylpyrimidine. 4-Amino-5-aminomethyl-2-methylpyrimidine + H2O <=> 4-Amino-5-hydroxymethyl-2-methylpyrimidine + Ammonia (R09993, EC 3.5.99.2). Catalysed by thiaminase (transcriptional activator TenA): K6R05_20350.
Thymine <=> Thymidine. Thymidine + Orthophosphate <=> Thymine + 2-Deoxy-D-ribose 1-phosphate (R01570, EC 2.4.2.2, 2.4.2.4). Catalysed by thymidine phosphorylase: deoA (K6R05_03400); purine/pyrimidine-nucleoside phosphorylase: ppnP.
Thymidine <=> dTMP. ATP + Thymidine <=> ADP + dTMP (R01567, EC 2.7.1.21). Catalysed by thymidine kinase: tdk (K6R05_08655).
dTTP <=> dTMP. dTTP + H2O <=> dTMP + Diphosphate (R11323, EC 3.6.1.9). Catalysed by nucleoside triphosphate diphosphatase: mazG.
dTMP <=> Thymine. dTMP + H2O <=> Thymine + 2-Deoxy-D-ribose 1-phosphate (R12956, EC 3.2.2.10). Catalysed by pyrimidine/purine-5'-nucleotide nucleosidase: ppnN.
Thymidine <=> dTMP. dTMP + H2O <=> Thymidine + Orthophosphate (R01569, EC 3.1.3.5, 3.1.3.89, 3.1.3.-). Catalysed by 5'-nucleotidase: K6R05_13605; 5'/3'-nucleotidase: surE; 5'-deoxynucleotidase: yfbR; pyrimidine 5'-nucleotidase: yjjG; 5'-nucleotidase / UDP-sugar diphosphatase: ushA.
7,8-Diaminononanoate <=> 8-Amino-7-(carboxyamino)nonanoate. 7,8-Diaminononanoate + CO2 <=> 8-Amino-7-(carboxyamino)nonanoate (R12933, EC 6.3.3.3). Catalysed by dethiobiotin synthetase: bioD.
3-Hydroxypimeloyl-CoA <=> 3-Oxopimeloyl-CoA. 3-Hydroxypimeloyl-CoA + NAD+ <=> 3-Oxopimeloyl-CoA + NADH + H+ (R05305, EC 1.1.1.35). Catalysed by 3-hydroxyacyl-CoA dehydrogenase / enoyl-CoA hydratase / 3-hydroxybutyryl-CoA epimerase: fadJ; 3-hydroxyacyl-CoA dehydrogenase / enoyl-CoA hydratase / 3-hydroxybutyryl-CoA epimerase / enoyl-CoA isomerase: fadB.
3-Oxopimeloyl-CoA <=> Glutaryl-CoA. 3-Oxopimeloyl-CoA + CoA <=> Glutaryl-CoA + Acetyl-CoA (R05586, EC 2.3.1.16). Catalysed by acetyl-CoA acyltransferase: fadI, fadA.
Biotin <=> Biotinyl-5'-AMP. ATP + Biotin <=> Diphosphate + Biotinyl-5'-AMP (R01074, EC 6.3.4.15). Catalysed by BirA family transcriptional regulator, biotin operon repressor / biotin---[acetyl-CoA-carboxylase] ligase: birA (K6R05_17675).
Biotinyl-5'-AMP <=> Holo-[carboxylase]. Biotinyl-5'-AMP + Apo-[carboxylase] <=> AMP + Holo-[carboxylase] (R05145, EC 6.3.4.15). Catalysed by BirA family transcriptional regulator, biotin operon repressor / biotin---[acetyl-CoA-carboxylase] ligase: birA.
(S)-Allantoin <=> (R)(-)-Allantoin (R03925, EC 5.1.99.3). Catalysed by allantoin racemase: hpxA (K6R05_14940).
Allantoate <=> (S)-Ureidoglycine. Allantoate + H2O <=> (S)-Ureidoglycine + Ammonia + CO2 (R02423, EC 3.5.3.9). Catalysed by allantoate deiminase: hpxK (K6R05_14880).
Urea <=> Urea-1-carboxylate. ATP + Urea + HCO3- <=> ADP + Orthophosphate + Urea-1-carboxylate (R00774, EC 6.3.4.6). Catalysed by urea/guanidine carboxylase: uca (K6R05_15910), uca (K6R05_20950).
Urea-1-carboxylate <=> CO2. Urea-1-carboxylate + H2O <=> 2 CO2 + 2 Ammonia (R00005, EC 3.5.1.54). Catalysed by allophanate hydrolase: atzF (K6R05_15905).
HCO3- <=> CO2. HCO3- + H+ <=> CO2 + H2O (R10092, EC 4.2.1.1). Catalysed by carbonic anhydrase: K6R05_03000, K6R05_12815, can (K6R05_15325); carbonic anhydrase: K6R05_08425.
(S)-Ureidoglycine <=> Glycine. (S)-Ureidoglycine + Glyoxylate <=> Glycine + Oxalureate (R10908, EC 2.6.1.112). Catalysed by (S)-ureidoglycine---glyoxylate transaminase: K6R05_14885.
Starch <=> Dextrin. Starch <=> Dextrin + Maltose (R02112, EC 3.2.1.1). Catalysed by alpha-amylase: amyA (K6R05_07775).
Maltodextrin <=> Maltose. Maltodextrin + H2O <=> Maltose (R11262, EC 3.2.1.1). Catalysed by alpha-amylase: amyA.
Maltose <=> D-Glucose. Maltose + H2O <=> 2 D-Glucose (R00028, EC 3.2.1.20). Catalysed by alpha-glucosidase: K6R05_03345.
Maltose <=> D-Glucose. Amylose + n D-Glucose <=> n Maltose (R05196, EC 2.4.1.25). Catalysed by 4-alpha-glucanotransferase: malQ.
Tetrahydrobiopterin <=> 7,8-Dihydrobiopterin. Tetrahydrobiopterin + NADP+ <=> 7,8-Dihydrobiopterin + NADPH + H+ (R11765, EC 1.5.1.3). Catalysed by dihydrofolate reductase: folA.
O-Acetyl-L-serine <=> S-Sulfo-L-cysteine. O-Acetyl-L-serine + Thiosulfate <=> S-Sulfo-L-cysteine + Acetate (R03132, EC 2.5.1.144). Catalysed by S-sulfo-L-cysteine synthase (O-acetyl-L-serine-dependent): cysM (K6R05_05485).
Naringenin <=> Naringenin 7-O-beta-D-glucoside. Naringenin 7-O-beta-D-glucoside + H2O <=> Naringenin + beta-D-Glucose (R13081, EC 3.2.1.21). Catalysed by beta-glucosidase: bglX.
L-2,4-Diaminobutanoate <=> 1,3-Diaminopropane. L-2,4-Diaminobutanoate <=> 1,3-Diaminopropane + CO2 (R07650, EC 4.1.1.86). Catalysed by L-2,4-diaminobutyrate decarboxylase: K6R05_20700, K6R05_21135.
(S)-4-Hydroxymandelonitrile <=> Dhurrin. Dhurrin + H2O <=> (S)-4-Hydroxymandelonitrile + beta-D-Glucose (R10035, EC 3.2.1.21). Catalysed by beta-glucosidase: bglX.
Reduced FMN <=> FMN. Reduced FMN + NADP+ <=> FMN + NADPH + H+ (R05706, EC 1.5.1.38, 1.5.1.39). Catalysed by FMN reductase: ssuE; FMN reductase [NAD(P)H]: K6R05_18485.
Reduced FMN <=> Prenylated FMNH2. Dimethylallyl phosphate + Reduced FMN <=> Prenylated FMNH2 + Orthophosphate (R11225, EC 2.5.1.129). Catalysed by flavin prenyltransferase: K6R05_05960.
L-Ribulose 5-phosphate <=> L-Ribulose. ATP + L-Ribulose <=> ADP + L-Ribulose 5-phosphate (R02439, EC 2.7.1.16). Catalysed by L-ribulokinase: K6R05_10070.
Formaldehyde <=> Formate. Formaldehyde + NAD+ + H2O <=> Formate + NADH + H+ (R00604, EC 1.2.1.46). Catalysed by glutathione-independent formaldehyde dehydrogenase: K6R05_19820.
S-(Hydroxymethyl)glutathione <=> S-Formylglutathione. S-(Hydroxymethyl)glutathione + NAD+ <=> S-Formylglutathione + NADH + H+ (R06983, EC 1.1.1.284). Catalysed by S-(hydroxymethyl)glutathione dehydrogenase / alcohol dehydrogenase: K6R05_06405.
S-Formylglutathione <=> Formate. S-Formylglutathione + H2O <=> Formate + Glutathione (R00527, EC 3.1.2.12). Catalysed by S-formylglutathione hydrolase: fghA (K6R05_06400).
Molybdoenzyme molybdenum cofactor <=> Guanylyl molybdenum cofactor. Molybdoenzyme molybdenum cofactor + GTP <=> Guanylyl molybdenum cofactor + Diphosphate (R11581, EC 2.7.7.77). Catalysed by molybdenum cofactor guanylyltransferase: mobA (K6R05_00405).
Molybdoenzyme molybdenum cofactor <=> Cytidylyl molybdenum cofactor. Molybdoenzyme molybdenum cofactor + CTP <=> Cytidylyl molybdenum cofactor + Diphosphate (R11582, EC 2.7.7.76). Catalysed by molybdenum cofactor cytidylyltransferase: K6R05_18685.
Ureidoacrylate <=> Aminoacrylate. Ureidoacrylate + H2O <=> Aminoacrylate + Carbamate (R09980, EC 3.5.1.110). Catalysed by ureidoacrylate peracid hydrolase: rutB.
5-Oxoproline <=> L-Glutamate. ATP + 5-Oxoproline + 2 H2O <=> ADP + Orthophosphate + L-Glutamate (R00251, EC 3.5.2.9). Catalysed by 5-oxoprolinase (ATP-hydrolysing) subunit A: pxpA (K6R05_13505); 5-oxoprolinase (ATP-hydrolysing) subunit B: pxpB (K6R05_13515); 5-oxoprolinase (ATP-hydrolysing) subunit C: K6R05_13510.
Propanoate <=> Propanoyl-CoA. ATP + Propanoate + CoA <=> AMP + Diphosphate + Propanoyl-CoA (R00925, EC 6.2.1.1). Catalysed by acetyl-CoA synthetase: acs.
Propanoate <=> Propanoyl phosphate. ATP + Propanoate <=> ADP + Propanoyl phosphate (R01353, EC 2.7.2.1). Catalysed by acetate kinase: ackA.
D-Tagatose 6-phosphate <=> D-Tagatose 1,6-bisphosphate. D-Tagatose 6-phosphate + ATP <=> D-Tagatose 1,6-bisphosphate + ADP (R03236, EC 2.7.1.11). Catalysed by 6-phosphofructokinase 1: pfkA, K6R05_09860.
D-Tagatose 6-phosphate <=> D-Tagatose 1,6-bisphosphate. CTP + D-Tagatose 6-phosphate <=> CDP + D-Tagatose 1,6-bisphosphate (R03237, EC 2.7.1.11). Catalysed by 6-phosphofructokinase 1: pfkA, K6R05_09860.
D-Tagatose 6-phosphate <=> D-Tagatose 1,6-bisphosphate. UTP + D-Tagatose 6-phosphate <=> UDP + D-Tagatose 1,6-bisphosphate (R03238, EC 2.7.1.11). Catalysed by 6-phosphofructokinase 1: pfkA, K6R05_09860.
D-Tagatose 6-phosphate <=> D-Tagatose 1,6-bisphosphate. ITP + D-Tagatose 6-phosphate <=> IDP + D-Tagatose 1,6-bisphosphate (R03239, EC 2.7.1.11). Catalysed by 6-phosphofructokinase 1: pfkA, K6R05_09860.
myo-Inositol 4-phosphate <=> myo-Inositol. myo-Inositol 4-phosphate + H2O <=> myo-Inositol + Orthophosphate (R01186, EC 3.1.3.25). Catalysed by myo-inositol-1(or 4)-monophosphatase: suhB, K6R05_09515, K6R05_14480.
Glycerone <=> Glycerol. Glycerol + NAD+ <=> Glycerone + NADH + H+ (R01034, EC 1.1.1.6). Catalysed by glycerol dehydrogenase: K6R05_08050.
4-Aminobutyraldehyde <=> 4-Aminobutanoate. 4-Aminobutyraldehyde + NADP+ + H2O <=> 4-Aminobutanoate + NADPH + H+ (R01986, EC 1.2.1.3). Catalysed by aldehyde dehydrogenase (NAD+): K6R05_07175.
4-Aminobutyraldehyde <=> 4-Aminobutanoate. 4-Aminobutyraldehyde + NAD+ + H2O <=> 4-Aminobutanoate + NADH + H+ (R02549, EC 1.2.1.3). Catalysed by aldehyde dehydrogenase (NAD+): K6R05_07175.
Putrescine <=> N-Acetylputrescine. Acetyl-CoA + Putrescine <=> CoA + N-Acetylputrescine (R01154, EC 2.3.1.57). Catalysed by diamine N-acetyltransferase: speG (K6R05_04820).
3,4-Dihydroxymandelaldehyde <=> 3,4-Dihydroxyphenylethyleneglycol. 3,4-Dihydroxyphenylethyleneglycol + NAD+ <=> 3,4-Dihydroxymandelaldehyde + NADH + H+ (R04880, EC 1.1.1.1). Catalysed by S-(hydroxymethyl)glutathione dehydrogenase / alcohol dehydrogenase: K6R05_06405; acetaldehyde dehydrogenase / alcohol dehydrogenase: adhE; alcohol dehydrogenase, propanol-preferring: adhP.
Creatinine <=> N-Methylhydantoin. Creatinine + H2O <=> N-Methylhydantoin + Ammonia (R02922, EC 3.5.4.21). Catalysed by cytosine/creatinine deaminase: K6R05_01950.
N-Methylhydantoin <=> N-Carbamoylsarcosine. ATP + N-Methylhydantoin + 2 H2O <=> ADP + Orthophosphate + N-Carbamoylsarcosine (R03187, EC 3.5.2.14). Catalysed by N-methylhydantoinase A: K6R05_07245; N-methylhydantoinase B: K6R05_07250.
L-Glutamate 5-semialdehyde <=> L-Glutamate. L-Glutamate 5-semialdehyde + NAD+ + H2O <=> L-Glutamate + NADH + H+ (R00245, EC 1.2.1.88). Catalysed by RHH-type transcriptional regulator, proline utilization regulon repressor / proline dehydrogenase / delta 1-pyrroline-5-carboxylate dehydrogenase: putA.
3'-Phosphoadenylyl sulfate <=> Adenylyl sulfate. 3'-Phosphoadenylyl sulfate + H2O <=> Adenylyl sulfate + Orthophosphate (R00508, EC 3.1.3.7). Catalysed by 3'(2'), 5'-bisphosphate nucleotidase: cysQ (K6R05_02720).
D-Galactose <=> D-Tagatose (R13545, EC 5.3.1.4). Catalysed by L-arabinose isomerase: araA.
Lactose <=> alpha-D-Glucose + D-Galactose. Lactose + H2O <=> alpha-D-Glucose + D-Galactose (R01678, EC 3.2.1.23). Catalysed by beta-galactosidase: K6R05_14620.
Raffinose <=> Melibiose. Raffinose + H2O <=> Melibiose + D-Fructose (R02410, EC 3.2.1.26). Catalysed by beta-fructofuranosidase: K6R05_20205.
Stachyose <=> D-Gal alpha 1->6D-Gal alpha 1->6D-Glucose. Stachyose + H2O <=> D-Gal alpha 1->6D-Gal alpha 1->6D-Glucose + D-Fructose (R03635, EC 3.2.1.26). Catalysed by beta-fructofuranosidase: K6R05_20205.
sn-Glycerol 3-phosphate <=> Glycerone phosphate. sn-Glycerol 3-phosphate + NAD+ <=> Glycerone phosphate + NADH + H+ (R00842, EC 1.1.1.94). Catalysed by glycerol-3-phosphate dehydrogenase (NAD(P)+): gpsA (K6R05_00715).
sn-Glycerol 3-phosphate <=> Glycerone phosphate. sn-Glycerol 3-phosphate + NADP+ <=> Glycerone phosphate + NADPH + H+ (R00844, EC 1.1.1.94). Catalysed by glycerol-3-phosphate dehydrogenase (NAD(P)+): gpsA.
sn-Glycerol 3-phosphate <=> Glycerol. ATP + Glycerol <=> ADP + sn-Glycerol 3-phosphate (R00847, EC 2.7.1.30). Catalysed by glycerol kinase: glpK (K6R05_00800), K6R05_11255.
sn-Glycerol 3-phosphate <=> Glycerone phosphate. sn-Glycerol 3-phosphate + FAD <=> Glycerone phosphate + FADH2 (R00848, EC 1.1.5.3). Catalysed by glycerol-3-phosphate dehydrogenase: glpD (K6R05_01740).
sn-Glycerol 3-phosphate <=> 1-Acyl-sn-glycerol 3-phosphate. Acyl phosphate + sn-Glycerol 3-phosphate <=> 1-Acyl-sn-glycerol 3-phosphate + Orthophosphate (R12241, EC 2.3.1.275). Catalysed by acyl phosphate:glycerol-3-phosphate acyltransferase: plsY (K6R05_03100).
1-Organyl-2-lyso-sn-glycero-3-phosphocholine <=> 1-Radyl-2-acyl-sn-glycero-3-phosphocholine. 1-Radyl-2-acyl-sn-glycero-3-phosphocholine + H2O <=> 1-Organyl-2-lyso-sn-glycero-3-phosphocholine + Carboxylate (R07387, EC 3.1.1.4). Catalysed by phospholipase A1/A2: pldA.
1,2-Diacyl-sn-glycerol <=> Phosphatidate. ATP + 1,2-Diacyl-sn-glycerol <=> ADP + Phosphatidate (R02240, EC 2.7.1.107). Catalysed by diacylglycerol kinase (ATP): K6R05_17390.
N-Acetyl-D-glucosamine 6-phosphate <=> D-Glucosamine 6-phosphate. N-Acetyl-D-glucosamine 6-phosphate + H2O <=> D-Glucosamine 6-phosphate + Acetate (R02059, EC 3.5.1.25). Catalysed by N-acetylglucosamine-6-phosphate deacetylase: nagA (K6R05_13595).
N-Acetyl-D-glucosamine 6-phosphate <=> N-Acetylmuramic acid 6-phosphate. (R)-Lactate + N-Acetyl-D-glucosamine 6-phosphate <=> N-Acetylmuramic acid 6-phosphate + H2O (R08555, EC 4.2.1.126). Catalysed by N-acetylmuramic acid 6-phosphate etherase: murQ (K6R05_17200).
3-(Methylthio)propanoate <=> 1,2-Dihydroxy-5-(methylthio)pent-1-en-3-one. 1,2-Dihydroxy-5-(methylthio)pent-1-en-3-one + Oxygen <=> 3-(Methylthio)propanoate + Formate + CO (R07363, EC 1.13.11.53). Catalysed by 1,2-dihydroxy-3-keto-5-methylthiopentene dioxygenase: K6R05_14845.
Ethylene glycol <=> Glycolaldehyde. Ethylene glycol + NAD+ <=> Glycolaldehyde + NADH + H+ (R01781, EC 1.1.1.77). Catalysed by lactaldehyde reductase: fucO (K6R05_21380).
Phytic acid <=> Inositol 1,2,3,5,6-pentakisphosphate. Phytic acid + H2O <=> Inositol 1,2,3,5,6-pentakisphosphate + Orthophosphate (R03372, EC 3.1.3.26). Catalysed by 4-phytase / acid phosphatase: K6R05_14485.
Globotriaosylceramide <=> Globoside. H2O + Globoside <=> N-Acetyl-D-galactosamine + Globotriaosylceramide (R05963, EC 3.2.1.52). Catalysed by hexosaminidase: K6R05_13085, K6R05_16450.
GM3 <=> GM2. GM2 + H2O <=> GM3 + N-Acetyl-D-galactosamine (R06004, EC 3.2.1.52). Catalysed by hexosaminidase: K6R05_13085, K6R05_16450.
5-Dehydro-4-deoxy-D-glucuronate <=> (4S)-4,6-Dihydroxy-2,5-dioxohexanoate (R04383, EC 5.3.1.17). Catalysed by 4-deoxy-L-threo-5-hexosulose-uronate ketol-isomerase: kduI (K6R05_10665).
4-Deoxy-L-threo-hex-4-enopyranuronate <=> 5-Dehydro-4-deoxy-D-glucuronate (R13196, EC 4.2.99.25). Catalysed by unsaturated pyranuronate lyase: K6R05_09780.
CDP-diacylglycerol <=> Phosphatidylglycerophosphate. CDP-diacylglycerol + sn-Glycerol 3-phosphate <=> CMP + Phosphatidylglycerophosphate (R01801, EC 2.7.8.5). Catalysed by CDP-diacylglycerol---glycerol-3-phosphate 3-phosphatidyltransferase: pgsA (K6R05_11935).
Phosphatidylglycerophosphate <=> Phosphatidylglycerol. Phosphatidylglycerophosphate + H2O <=> Phosphatidylglycerol + Orthophosphate (R02029, EC 3.1.3.27). Catalysed by phosphatidylglycerophosphatase A: pgpA (K6R05_14405); phosphatidylglycerophosphatase B: pgpB (K6R05_08865).
Cardiolipin <=> Phosphatidylglycerol. 2 Phosphatidylglycerol <=> Cardiolipin + Glycerol (R07390, EC 2.7.8.-). Catalysed by cardiolipin synthase A/B: cls (K6R05_08705), clsB (K6R05_13165).
D-Glucose 6-phosphate <=> D-Glucose. ATP + D-Glucose <=> ADP + D-Glucose 6-phosphate (R00299, EC 2.7.1.2). Catalysed by glucokinase: glk.
D-Glucose 6-phosphate <=> D-Fructose 6-phosphate (R00771, EC 5.3.1.9). Catalysed by glucose-6-phosphate isomerase: pgi.
Lactosylceramide <=> Glucosylceramide. Lactosylceramide + H2O <=> Glucosylceramide + D-Galactose (R03355, EC 3.2.1.23). Catalysed by beta-galactosidase: K6R05_14620.
Lactosylceramide sulfate <=> Gangliotriaosylceramide-II3 sulfate. Gangliotriaosylceramide-II3 sulfate + H2O <=> Lactosylceramide sulfate + N-Acetyl-D-galactosamine (R12963, EC 3.2.1.52). Catalysed by hexosaminidase: K6R05_13085, K6R05_16450.
Glutathione <=> Cys-Gly. Glutathione + H2O <=> Cys-Gly + L-Glutamate (R00494, EC 3.4.19.13). Catalysed by gamma-glutamyltranspeptidase / glutathione hydrolase: ggt (K6R05_01595), K6R05_18245.
Cys-Gly <=> Glycine + L-Cysteine. Cys-Gly + H2O <=> L-Cysteine + Glycine (R00899, EC 3.4.11.1, 3.4.11.2, 3.4.11.23, 3.4.13.-). Catalysed by leucyl aminopeptidase: pepA (K6R05_16345); aminopeptidase N: pepN (K6R05_12450); dipeptidase D: pepD (K6R05_14790); PepB aminopeptidase: pepB (K6R05_05095).
Glutathione <=> (5-L-Glutamyl)-L-amino acid. Glutathione + L-Amino acid <=> Cys-Gly + (5-L-Glutamyl)-L-amino acid (R01262, EC 2.3.2.2). Catalysed by gamma-glutamyltranspeptidase / glutathione hydrolase: ggt, K6R05_18245.
Glutathione <=> R-S-Glutathione. RX + Glutathione <=> Halide + R-S-Glutathione (R03522, EC 2.5.1.18). Catalysed by glutathione S-transferase: K6R05_01075, yfcF (K6R05_06010), gstA (K6R05_10175), K6R05_17255, K6R05_19235.
R-S-Glutathione <=> R-S-Cysteinylglycine. R-S-Glutathione + H2O <=> R-S-Cysteinylglycine + L-Glutamate (R03916, EC 2.3.2.2). Catalysed by gamma-glutamyltranspeptidase / glutathione hydrolase: ggt, K6R05_18245.
R-S-Cysteinylglycine <=> S-Substituted L-cysteine. R-S-Cysteinylglycine + H2O <=> S-Substituted L-cysteine + Glycine (R04951, EC 3.4.11.1, 3.4.11.2, 3.4.11.23, 3.4.13.-). Catalysed by leucyl aminopeptidase: pepA; aminopeptidase N: pepN; dipeptidase D: pepD; PepB aminopeptidase: pepB.
Glutathione disulfide <=> Glutathione. 2 Glutathione + NADP+ <=> Glutathione disulfide + NADPH + H+ (R00115, EC 1.8.1.7). Catalysed by glutathione reductase (NADPH): gorA (K6R05_01295).
Glutathione <=> 5-Oxoproline + Cys-Gly. Glutathione <=> Cys-Gly + 5-Oxoproline (R11861, EC 4.3.2.7). Catalysed by glutathione-specific gamma-glutamylcyclotransferase: K6R05_10895.
Glutathione disulfide <=> Glutathione. Hydrogen peroxide + 2 Glutathione <=> Glutathione disulfide + 2 H2O (R00274, EC 1.11.1.9). Catalysed by glutathione peroxidase: K6R05_10590, K6R05_19410.
Glutathione disulfide <=> Glutathione. 2 Glutathione + ROOH <=> Glutathione disulfide + H2O + ROH (R12578, EC 1.11.1.27). Catalysed by glutathione-dependent peroxiredoxin: K6R05_00920.
(R)-Malate <=> Pyruvate. (R)-Malate + NAD+ <=> Pyruvate + CO2 + NADH + H+ (R00215, EC 1.1.1.83). Catalysed by tartrate dehydrogenase/decarboxylase / D-malate dehydrogenase: K6R05_17005.
4-Hydroxy-2-oxoglutarate <=> Glyoxylate. 4-Hydroxy-2-oxoglutarate <=> Pyruvate + Glyoxylate (R00470, EC 4.1.3.42). Catalysed by 2-dehydro-3-deoxyphosphogluconate aldolase / (4S)-4-hydroxy-2-oxoglutarate aldolase: K6R05_08155.
L-Asparagine <=> L-Aspartate. L-Asparagine + H2O <=> L-Aspartate + Ammonia (R00485, EC 3.5.1.1). Catalysed by L-asparaginase: ansA (K6R05_08575); L-asparaginase / beta-aspartyl-peptidase: K6R05_12850.
L-Asparagine <=> L-Aspartate. ATP + L-Aspartate + L-Glutamine + H2O <=> AMP + Diphosphate + L-Asparagine + L-Glutamate (R00578, EC 6.3.5.4). Catalysed by asparagine synthase (glutamine-hydrolysing): asnB (K6R05_13610).
ITP <=> IDP. ITP + H2O <=> IDP + Orthophosphate (R00719, EC 3.6.1.73). Catalysed by inosine/xanthosine triphosphatase: yjjX (K6R05_15890).
ITP <=> IMP. ITP + H2O <=> IMP + Diphosphate (R00720, EC 3.6.1.66). Catalysed by XTP/dITP diphosphohydrolase: K6R05_03580, K6R05_20780; nucleoside triphosphate diphosphatase: mazG.
ITP <=> IDP. ATP + IDP <=> ADP + ITP (R00722, EC 2.7.4.6). Catalysed by nucleoside-diphosphate kinase: ndk.
Ethanol <=> Acetaldehyde. Ethanol + NADP+ <=> Acetaldehyde + NADPH + H+ (R00746, EC 1.1.1.2). Catalysed by alcohol/geraniol dehydrogenase (NADP+): K6R05_19680; alcohol dehydrogenase (NADP+): K6R05_17315, K6R05_20390.
Ethanol <=> Acetaldehyde. Ethanol + NAD+ <=> Acetaldehyde + NADH + H+ (R00754, EC 1.1.1.1). Catalysed by S-(hydroxymethyl)glutathione dehydrogenase / alcohol dehydrogenase: K6R05_06405; acetaldehyde dehydrogenase / alcohol dehydrogenase: adhE; alcohol dehydrogenase, propanol-preferring: adhP.
Mannitol <=> D-Fructose. Mannitol + NAD+ <=> D-Fructose + NADH + H+ (R00868, EC 1.1.1.11). Catalysed by D-arabinitol 4-dehydrogenase: K6R05_05990.
D-Ribose <=> D-Ribose 5-phosphate. ATP + D-Ribose <=> ADP + D-Ribose 5-phosphate (R01051, EC 2.7.1.15). Catalysed by ribokinase: rbsK (K6R05_00360), K6R05_09660, rbsK (K6R05_15955).
ADP-ribose <=> D-Ribose 5-phosphate. ADP-ribose + H2O <=> AMP + D-Ribose 5-phosphate (R01054, EC 3.6.1.13, 3.6.1.-). Catalysed by ADP-ribose diphosphatase: nudF (K6R05_03170); ADP compounds hydrolase: nudE (K6R05_01845).
Butanal <=> Butanoyl-CoA. Butanal + CoA + NAD+ <=> Butanoyl-CoA + NADH + H+ (R01172, EC 1.2.1.10). Catalysed by acetaldehyde dehydrogenase / alcohol dehydrogenase: adhE.
2-Oxosuccinamate <=> Oxaloacetate. 2-Oxosuccinamate + H2O <=> Oxaloacetate + Ammonia (R00348, EC 3.5.1.3). Catalysed by omega-amidase: K6R05_14865.
Acyl-[acyl-carrier protein] <=> trans-2,3-Dehydroacyl-[acyl-carrier protein]. Acyl-[acyl-carrier protein] + NADP+ <=> trans-2,3-Dehydroacyl-[acyl-carrier protein] + NADPH + H+ (R01404, EC 1.3.1.10). Catalysed by enoyl-[acyl-carrier protein] reductase I: fabI.
5-Methylcytosine <=> Thymine. 5-Methylcytosine + H2O <=> Thymine + Ammonia (R01411, EC 3.5.4.1). Catalysed by cytosine/creatinine deaminase: K6R05_01950.
2-Dehydro-3-deoxy-D-xylonate <=> Pyruvate. 2-Dehydro-3-deoxy-D-xylonate <=> Pyruvate + Glycolaldehyde (R01782, EC 4.1.2.28). Catalysed by 2-dehydro-3-deoxy-D-pentonate aldolase: K6R05_04305.
D-Xylose <=> D-Xylulose (R01432, EC 5.3.1.5). Catalysed by xylose isomerase: xylA, K6R05_09685.
Cob(I)alamin <=> Cobamide coenzyme. ATP + Cob(I)alamin <=> Triphosphate + Cobamide coenzyme (R01492, EC 2.5.1.17). Catalysed by cob(I)alamin adenosyltransferase: cobO.
Deoxycytidine <=> dCMP. dCMP + H2O <=> Deoxycytidine + Orthophosphate (R01664, EC 3.1.3.5, 3.1.3.89, 3.1.3.-). Catalysed by 5'-nucleotidase: K6R05_13605; 5'/3'-nucleotidase: surE; 5'-deoxynucleotidase: yfbR; pyrimidine 5'-nucleotidase: yjjG; 5'-nucleotidase / UDP-sugar diphosphatase: ushA.
Pyridoxal <=> Pyridoxine. Pyridoxine + NADP+ <=> Pyridoxal + NADPH + H+ (R01708, EC 1.1.1.65). Catalysed by pyridoxine 4-dehydrogenase: K6R05_18990.
Pyridoxal <=> Pyridoxamine. Pyridoxamine + H2O + Oxygen <=> Pyridoxal + Ammonia + Hydrogen peroxide (R01710, EC 1.4.3.5). Catalysed by pyridoxamine 5'-phosphate oxidase: pdxH, K6R05_20130.
Pyridoxal <=> Pyridoxine. Pyridoxine + Oxygen <=> Pyridoxal + Hydrogen peroxide (R01711, EC 1.4.3.5). Catalysed by pyridoxamine 5'-phosphate oxidase: pdxH, K6R05_20130.
(R)-S-Lactoylglutathione <=> (R)-Lactate. (R)-S-Lactoylglutathione + H2O <=> Glutathione + (R)-Lactate (R01736, EC 3.1.2.6). Catalysed by hydroxyacylglutathione hydrolase: K6R05_12475, gloB (K6R05_14975).
2-Keto-D-gluconic acid <=> D-Gluconic acid. D-Gluconic acid + NADP+ <=> 2-Keto-D-gluconic acid + NADPH + H+ (R01739, EC 1.1.1.215). Catalysed by glyoxylate/hydroxypyruvate/2-ketogluconate reductase: ghrB.
2-Keto-D-gluconic acid <=> D-Gluconic acid. D-Gluconic acid + FAD <=> 2-Keto-D-gluconic acid + FADH2 (R01741, EC 1.1.99.3). Catalysed by gluconate 2-dehydrogenase alpha chain: K6R05_16310, K6R05_17145; gluconate 2-dehydrogenase gamma chain: K6R05_16315, K6R05_17150.
O-Acetyl-L-homoserine <=> L-Homoserine. Acetyl-CoA + L-Homoserine <=> CoA + O-Acetyl-L-homoserine (R01776, EC 2.3.1.31). Catalysed by homoserine O-succinyltransferase/O-acetyltransferase: metA.
Quinate <=> 3-Dehydroquinate. Quinate + PQQ <=> PQQH2 + 3-Dehydroquinate (R01873, EC 1.1.5.8). Catalysed by quinate dehydrogenase (quinone): K6R05_05170.

The pathway described above: Metabolic pathways - Pantoea alfalfae
KEGG pathway palf01100
